Microbial metabolism in diverse environments - Pseudomonas aeruginosa DK2 (part 1 of 3)
KEGG pathway pdk01120
Organism: Pseudomonas aeruginosa DK2 (Prokaryotes > Bacteria > other Gammaproteobacteria > Pseudomonas)
Projected from a reference pathway through KEGG orthologs, so not all of it need apply to this organism.
Class: Pathway map

Benzoate degradation, benzoate => catechol / methylbenzoate => methylcatechol (module M00551, complete in this genome)
1) Benzoate <=> (1R,6S)-1,6-Dihydroxycyclohexa-2,4-diene-1-carboxylate. Benzoate + NADH + H+ + Oxygen <=> (1R,6S)-1,6-Dihydroxycyclohexa-2,4-diene-1-carboxylate + NAD+ (R05621, EC 1.14.12.10). Catalysed by benzoate/toluate 1,2-dioxygenase subunit alpha: PADK2_12655; benzoate/toluate 1,2-dioxygenase subunit beta: PADK2_12660; benzoate/toluate 1,2-dioxygenase reductase component: PADK2_12665.
2) (1R,6S)-1,6-Dihydroxycyclohexa-2,4-diene-1-carboxylate <=> Catechol. (1R,6S)-1,6-Dihydroxycyclohexa-2,4-diene-1-carboxylate + NAD+ <=> Catechol + NADH + CO2 + H+ (R00813, EC 1.3.1.25). Catalysed by dihydroxycyclohexadiene carboxylate dehydrogenase: benD (PADK2_12670).
3) New starting compound: Toluate <=> cis-1,2-Dihydroxy-4-methylcyclohexa-3,5-diene-1-carboxylate. Toluate + Oxygen + NADH + H+ <=> cis-1,2-Dihydroxy-4-methylcyclohexa-3,5-diene-1-carboxylate + NAD+ (R05290, EC 1.14.12.-). Catalysed by benzoate/toluate 1,2-dioxygenase subunit alpha: PADK2_12655; benzoate/toluate 1,2-dioxygenase subunit beta: PADK2_12660; benzoate/toluate 1,2-dioxygenase reductase component: PADK2_12665.
4) cis-1,2-Dihydroxy-4-methylcyclohexa-3,5-diene-1-carboxylate <=> 4-Methylcatechol. cis-1,2-Dihydroxy-4-methylcyclohexa-3,5-diene-1-carboxylate + NAD+ <=> 4-Methylcatechol + CO2 + NADH + H+ (R05292, EC 1.3.1.67). Catalysed by dihydroxycyclohexadiene carboxylate dehydrogenase: benD.
5) New starting compound: o-Toluate <=> 1,2-Dihydroxy-6-methylcyclohexa-3,5-dienecarboxylate. o-Toluate + Oxygen + NADH + H+ <=> 1,2-Dihydroxy-6-methylcyclohexa-3,5-dienecarboxylate + NAD+ (R05428, EC 1.14.12.-). Catalysed by benzoate/toluate 1,2-dioxygenase subunit alpha: PADK2_12655; benzoate/toluate 1,2-dioxygenase subunit beta: PADK2_12660; benzoate/toluate 1,2-dioxygenase reductase component: PADK2_12665.
6) 1,2-Dihydroxy-6-methylcyclohexa-3,5-dienecarboxylate <=> 2,3-Dihydroxytoluene. 1,2-Dihydroxy-6-methylcyclohexa-3,5-dienecarboxylate + NAD+ <=> 2,3-Dihydroxytoluene + NADH + CO2 + H+ (R05314, EC 1.3.1.68). Catalysed by dihydroxycyclohexadiene carboxylate dehydrogenase: benD.
7) New starting compound: m-Methylbenzoate <=> 1,6-Dihydroxy-5-methylcyclohexa-2,4-dienecarboxylate. m-Methylbenzoate + NADH + Oxygen + H+ <=> 1,6-Dihydroxy-5-methylcyclohexa-2,4-dienecarboxylate + NAD+ (R05665, EC 1.14.12.-). Catalysed by benzoate/toluate 1,2-dioxygenase subunit alpha: PADK2_12655; benzoate/toluate 1,2-dioxygenase subunit beta: PADK2_12660; benzoate/toluate 1,2-dioxygenase reductase component: PADK2_12665.
8) 1,6-Dihydroxy-5-methylcyclohexa-2,4-dienecarboxylate <=> 2,3-Dihydroxytoluene. 1,6-Dihydroxy-5-methylcyclohexa-2,4-dienecarboxylate + NAD+ <=> 2,3-Dihydroxytoluene + CO2 + NADH + H+ (R05309, EC 1.3.1.-). Catalysed by dihydroxycyclohexadiene carboxylate dehydrogenase: benD.

Methylcitrate cycle (module M00982, complete in this genome)
1) Oxaloacetate + Propanoyl-CoA <=> 2-Methylcitrate. 2-Methylcitrate + CoA <=> Propanoyl-CoA + Oxaloacetate + H2O (R00931, EC 2.3.3.5). Catalysed by 2-methylcitrate synthase: PADK2_21705.
2) 2-Methylcitrate <=> 2-Methyl-trans-aconitate. 2-Methylcitrate <=> 2-Methyl-trans-aconitate + H2O (R11263, EC 4.2.1.117). Catalysed by 2-methylcitrate dehydratase (2-methyl-trans-aconitate forming): PADK2_21710.
3) 2-Methyl-trans-aconitate <=> (Z)-But-2-ene-1,2,3-tricarboxylate (R11264, EC 5.3.3.-). Catalysed by 2-methylaconitate isomerase: PADK2_21715.
* Alternative to steps 2-3: 2-Methylcitrate <=> (Z)-But-2-ene-1,2,3-tricarboxylate. 2-Methylcitrate <=> (Z)-But-2-ene-1,2,3-tricarboxylate + H2O (R04424, EC 4.2.1.79). Catalysed by 2-methylcitrate dehydratase: prpD (PADK2_21720).
4) (Z)-But-2-ene-1,2,3-tricarboxylate <=> (2S,3R)-3-Hydroxybutane-1,2,3-tricarboxylate. (2S,3R)-3-Hydroxybutane-1,2,3-tricarboxylate <=> (Z)-But-2-ene-1,2,3-tricarboxylate + H2O (R04425, EC 4.2.1.99). Catalysed by aconitate hydratase 2 / 2-methylisocitrate dehydratase: PADK2_16745; aconitate hydratase A / 2-methylisocitrate dehydratase: acnA (PADK2_17905).
5) (2S,3R)-3-Hydroxybutane-1,2,3-tricarboxylate <=> Succinate. (2S,3R)-3-Hydroxybutane-1,2,3-tricarboxylate <=> Pyruvate + Succinate (R00409, EC 4.1.3.30). Catalysed by isocitrate/methylisocitrate lyase: PADK2_11490; methylisocitrate lyase: prpB (PADK2_21700).
6) Succinate <=> Fumarate. Quinone + Succinate <=> Hydroquinone + Fumarate (R02164, EC 1.3.5.1). Catalysed by succinate dehydrogenase flavoprotein subunit: sdhA (PADK2_17790); succinate dehydrogenase iron-sulfur subunit: sdhB (PADK2_17785); succinate dehydrogenase cytochrome b subunit: PADK2_17800; succinate dehydrogenase membrane anchor subunit: PADK2_17795.
7) Fumarate <=> (S)-Malate. (S)-Malate <=> Fumarate + H2O (R01082, EC 4.2.1.2). Catalysed by fumarate hydratase, class I: PADK2_22580; fumarate hydratase, class II: PADK2_21435, fumC (PADK2_23280).
8) (S)-Malate <=> Oxaloacetate. (S)-Malate + Quinone <=> Oxaloacetate + Hydroquinone (R00361, EC 1.1.5.4). Catalysed by malate dehydrogenase (quinone): PADK2_07000, PADK2_24655.

Entner-Doudoroff pathway, glucose-6P => glyceraldehyde-3P + pyruvate (module M00008, complete in this genome)
1) beta-D-Glucose 6-phosphate <=> D-Glucono-1,5-lactone 6-phosphate. beta-D-Glucose 6-phosphate + NADP+ <=> D-Glucono-1,5-lactone 6-phosphate + NADPH + H+ (R02736, EC 1.1.1.363, 1.1.1.49). Catalysed by glucose-6-phosphate 1-dehydrogenase: PADK2_08420, PADK2_28935.
2) D-Glucono-1,5-lactone 6-phosphate <=> 6-Phospho-D-gluconate. D-Glucono-1,5-lactone 6-phosphate + H2O <=> 6-Phospho-D-gluconate (R02035, EC 3.1.1.31). Catalysed by 6-phosphogluconolactonase: PADK2_08425; 6-phosphogluconolactonase: PADK2_03650.
3) 6-Phospho-D-gluconate <=> 2-Dehydro-3-deoxy-6-phospho-D-gluconate. 6-Phospho-D-gluconate <=> 2-Dehydro-3-deoxy-6-phospho-D-gluconate + H2O (R02036, EC 4.2.1.12). Catalysed by phosphogluconate dehydratase: PADK2_08360.
4) 2-Dehydro-3-deoxy-6-phospho-D-gluconate <=> D-Glyceraldehyde 3-phosphate + Pyruvate (R05605, EC 4.1.2.14). Catalysed by 2-dehydro-3-deoxyphosphogluconate aldolase / (4S)-4-hydroxy-2-oxoglutarate aldolase: PADK2_08430, PADK2_08675.

Assimilatory sulfate reduction, sulfate => H2S (module M00176, complete in this genome)
1) Sulfate <=> Adenylyl sulfate. ATP + Sulfate <=> Diphosphate + Adenylyl sulfate (R00529, EC 2.7.7.4). Catalysed by bifunctional enzyme CysN/CysC: PADK2_23140; sulfate adenylyltransferase subunit 2: PADK2_23145.
2) Adenylyl sulfate <=> 3'-Phosphoadenylyl sulfate. ATP + Adenylyl sulfate <=> ADP + 3'-Phosphoadenylyl sulfate (R00509, EC 2.7.1.25). Catalysed by bifunctional enzyme CysN/CysC: PADK2_23140.
3) 3'-Phosphoadenylyl sulfate <=> Sulfite. Thioredoxin + 3'-Phosphoadenylyl sulfate <=> Thioredoxin disulfide + Sulfite + Adenosine 3',5'-bisphosphate (R02021, EC 1.8.4.8). Catalysed by phosphoadenosine phosphosulfate reductase: PADK2_16905.
4) Sulfite <=> Hydrogen sulfide. Hydrogen sulfide + 3 NADP+ + 3 H2O <=> Sulfite + 3 NADPH + 3 H+ (R00858, EC 1.8.1.2). Catalysed by sulfite reductase (NADPH) flavoprotein alpha-component: PADK2_23495; sulfite reductase (NADPH) hemoprotein beta-component: PADK2_16475.

Denitrification, nitrate => nitrogen (module M00529, complete in this genome)
1) Nitrate <=> Nitrite. Nitrite + Acceptor + H2O <=> Nitrate + Reduced acceptor (R00798, EC 1.7.99.-). Catalysed by nitrate reductase / nitrite oxidoreductase, alpha subunit: PADK2_04960; nitrate reductase / nitrite oxidoreductase, beta subunit: PADK2_04965; assimilatory nitrate reductase catalytic subunit: PADK2_16785; nitrate reductase gamma subunit: PADK2_04975; nitrate reductase (cytochrome): PADK2_19775; nitrate reductase (cytochrome), electron transfer subunit: PADK2_19780.
* Alternative to step 1: Nitrate => Nitrite. 2 Ferrocytochrome + Nitrate <=> 2 Ferricytochrome + Nitrite + H2O (R03071, EC 1.9.6.1). Catalysed by nitrate reductase (cytochrome): PADK2_19775.
2) Nitrite <=> Nitric oxide. Nitric oxide + H2O + Ferricytochrome c <=> Nitrite + Ferrocytochrome c + H+ (R00783, EC 1.7.2.1). Catalysed by nitrite reductase (NO-forming) / hydroxylamine reductase: PADK2_02610. Alternatively: Nitric oxide + H2O + Oxidized azurin <=> Nitrite + Reduced azurin + H+ (R00785, EC 1.7.2.1). Catalysed by nitrite reductase (NO-forming) / hydroxylamine reductase: PADK2_02610.
3) Nitric oxide <=> Nitrous oxide. Reaction R00294. No gene is listed for this step.
4) Nitrous oxide <=> Nitrogen. Nitrogen + 2 Ferricytochrome c + H2O <=> Nitrous oxide + 2 Ferrocytochrome c + 2 H+ (R02804, EC 1.7.2.4). Catalysed by nitrous-oxide reductase: PADK2_07310.

Catechol ortho-cleavage, catechol => 3-oxoadipate (module M00568, complete in this genome)
1) Catechol <=> cis,cis-Muconate. Catechol + Oxygen <=> cis,cis-Muconate (R00817, EC 1.13.11.1). Catalysed by catechol 1,2-dioxygenase: PADK2_12710.
2) cis,cis-Muconate <=> (S)-5-Oxo-2,5-dihydrofuran-2-acetate (R06989, EC 5.5.1.1). Catalysed by muconate cycloisomerase: PADK2_12700.
3) (S)-5-Oxo-2,5-dihydrofuran-2-acetate <=> 2-Oxo-2,3-dihydrofuran-5-acetate (R06990, EC 5.3.3.4). Catalysed by muconolactone D-isomerase: PADK2_12705.
4) 2-Oxo-2,3-dihydrofuran-5-acetate <=> 3-Oxoadipate. 2-Oxo-2,3-dihydrofuran-5-acetate + H2O <=> 3-Oxoadipate (R02991, EC 3.1.1.24). Catalysed by 3-oxoadipate enol-lactonase: PADK2_01140, PADK2_02415, PADK2_08195.

Pentose phosphate pathway, non-oxidative phase, fructose-6P => ribose-5P (module M00007, complete in this genome)
1) D-Fructose 6-phosphate + D-Glyceraldehyde 3-phosphate <=> D-Erythrose 4-phosphate + D-Xylulose 5-phosphate (R01067, EC 2.2.1.1). Catalysed by transketolase: PADK2_02765.
2) D-Erythrose 4-phosphate + D-Fructose 6-phosphate <=> Sedoheptulose 7-phosphate + D-Glyceraldehyde 3-phosphate. Reaction R08575. No gene is listed for this step.
3) Sedoheptulose 7-phosphate + D-Glyceraldehyde 3-phosphate <=> D-Ribose 5-phosphate + D-Xylulose 5-phosphate (R01641, EC 2.2.1.1). Catalysed by transketolase: PADK2_02765.
4) D-Xylulose 5-phosphate <=> D-Ribulose 5-phosphate. D-Ribulose 5-phosphate <=> D-Xylulose 5-phosphate (R01529, EC 5.1.3.1). Catalysed by ribulose-phosphate 3-epimerase: PADK2_03060.
5) D-Ribulose 5-phosphate <=> D-Ribose 5-phosphate. Reaction R01056. No gene is listed for this step.

Assimilatory nitrate reduction, nitrate => ammonia (module M00531, complete in this genome)
1) Nitrate <=> Nitrite. Reaction R00798 (PADK2_04960, PADK2_04965, PADK2_16785, PADK2_04975, PADK2_19775, PADK2_19780), as in step 1 of module M00529.
2) Nitrite <=> Ammonia. Ammonia + 3 NAD+ + 2 H2O <=> Nitrite + 3 NADH + 3 H+ (R00787, EC 1.7.1.4). Catalysed by nitrite reductase [NAD(P)H] small subunit: PADK2_16780; nitrite reductase [NAD(P)H] large subunit: PADK2_16775. Alternatively: Ammonia + 3 NADP+ + 2 H2O <=> Nitrite + 3 NADPH + 3 H+ (R00789, EC 1.7.1.4). Catalysed by nitrite reductase [NAD(P)H] small subunit: PADK2_16780; nitrite reductase [NAD(P)H] large subunit: PADK2_16775.

Anthranilate degradation, anthranilate => catechol (module M00637, complete in this genome)
1) Anthranilate <=> Catechol. Anthranilate + Oxygen + NADH + H+ <=> Catechol + Ammonia + CO2 + NAD+ (R00823, EC 1.14.12.1). Catalysed by anthranilate 1,2-dioxygenase (deaminating, decarboxylating) large subunit: PADK2_12685; anthranilate 1,2-dioxygenase (deaminating, decarboxylating) small subunit: PADK2_12680; anthranilate 1,2-dioxygenase reductase component: antC (PADK2_12675). Alternatively: Anthranilate + Oxygen + NADPH + H+ <=> Catechol + Ammonia + CO2 + NADP+ (R00825, EC 1.14.12.1). Catalysed by anthranilate 1,2-dioxygenase (deaminating, decarboxylating) large subunit: PADK2_12685; anthranilate 1,2-dioxygenase (deaminating, decarboxylating) small subunit: PADK2_12680; anthranilate 1,2-dioxygenase reductase component: antC.

Phosphate acetyltransferase-acetate kinase pathway, acetyl-CoA => acetate (module M00579, complete in this genome)
1) Acetyl-CoA <=> Acetyl phosphate. Acetyl-CoA + Orthophosphate <=> CoA + Acetyl phosphate (R00230, EC 2.3.1.8). Catalysed by phosphate acetyltransferase: PADK2_21535.
2) Acetyl phosphate <=> Acetate. ATP + Acetate <=> ADP + Acetyl phosphate (R00315, EC 2.7.2.1). Catalysed by acetate kinase: PADK2_21530.

Reductive citrate cycle (Arnon-Buchanan cycle) (module M00173, partly present)
1) Acetyl-CoA <=> Pyruvate. Reaction R01196 or R10866. No gene is listed for this step.
2) Pyruvate <=> Phosphoenolpyruvate. ATP + Pyruvate + H2O <=> AMP + Phosphoenolpyruvate + Orthophosphate (R00199, EC 2.7.9.2). Catalysed by pyruvate, water dikinase: PADK2_16830.
3) Phosphoenolpyruvate <=> Oxaloacetate. Orthophosphate + Oxaloacetate <=> H2O + Phosphoenolpyruvate + CO2 (R00345, EC 4.1.1.31). Catalysed by phosphoenolpyruvate carboxylase: PADK2_05905.
* Alternative to steps 2-3: Pyruvate <=> Oxaloacetate. ATP + Pyruvate + HCO3- <=> ADP + Orthophosphate + Oxaloacetate (R00344, EC 6.4.1.1). Catalysed by pyruvate carboxylase subunit A: PADK2_28915; pyruvate carboxylase subunit B: PADK2_28910.
4) Oxaloacetate <=> (S)-Malate. Reaction R00342. No gene is listed for this step.
5) (S)-Malate <=> Fumarate. Reaction R01082 (PADK2_22580, PADK2_21435, fumC), as in step 7 of module M00982.
6) Fumarate <=> Succinate. Reaction R02164 (sdhA, sdhB, PADK2_17800, PADK2_17795), as in step 6 of module M00982.
7) Succinate <=> Succinyl-CoA. ATP + Succinate + CoA <=> ADP + Orthophosphate + Succinyl-CoA (R00405, EC 6.2.1.5). Catalysed by succinyl-CoA synthetase alpha subunit: PADK2_17760; succinyl-CoA synthetase beta subunit: sucC (PADK2_17765).
8) Succinyl-CoA <=> 2-Oxoglutarate. Reaction R01197. No gene is listed for this step.
9) 2-Oxoglutarate <=> Isocitrate. Isocitrate + NADP+ <=> 2-Oxoglutarate + CO2 + NADPH + H+ (R00267, EC 1.1.1.42). Catalysed by isocitrate dehydrogenase: PADK2_11540, PADK2_11545.
10) Isocitrate <=> cis-Aconitate. Isocitrate <=> cis-Aconitate + H2O (R01900, EC 4.2.1.3). Catalysed by aconitate hydratase: acnA; aconitate hydratase 2 / 2-methylisocitrate dehydratase: PADK2_16745.
11) cis-Aconitate <=> Citrate. Citrate <=> cis-Aconitate + H2O (R01325, EC 4.2.1.3). Catalysed by aconitate hydratase: acnA; aconitate hydratase 2 / 2-methylisocitrate dehydratase: PADK2_16745.
12) Citrate <=> (3S)-Citryl-CoA. Reaction R01322. No gene is listed for this step.
13) (3S)-Citryl-CoA <=> Oxaloacetate + Acetyl-CoA. Reaction R00354. No gene is listed for this step.

Reductive pentose phosphate cycle (Calvin cycle) (module M00165, partly present)
1) CO2 + D-Ribulose 1,5-bisphosphate <=> 3-Phospho-D-glycerate. Reaction R00024. No gene is listed for this step.
2) 3-Phospho-D-glycerate <=> 3-Phospho-D-glyceroyl phosphate. ATP + 3-Phospho-D-glycerate <=> ADP + 3-Phospho-D-glyceroyl phosphate (R01512, EC 2.7.2.3). Catalysed by phosphoglycerate kinase: pgk (PADK2_02785).
3) 3-Phospho-D-glyceroyl phosphate <=> D-Glyceraldehyde 3-phosphate. D-Glyceraldehyde 3-phosphate + Orthophosphate + NAD+ <=> 3-Phospho-D-glyceroyl phosphate + NADH + H+ (R01061, EC 1.2.1.12). Catalysed by glyceraldehyde 3-phosphate dehydrogenase (phosphorylating): PADK2_08355, PADK2_09340.
4) D-Glyceraldehyde 3-phosphate <=> Glycerone phosphate (R01015, EC 5.3.1.1). Catalysed by triosephosphate isomerase (TIM): tpiA (PADK2_25210).
5) D-Glyceraldehyde 3-phosphate + Glycerone phosphate <=> D-Fructose 1,6-bisphosphate. D-Fructose 1,6-bisphosphate <=> Glycerone phosphate + D-Glyceraldehyde 3-phosphate (R01068, EC 4.1.2.13). Catalysed by fructose-bisphosphate aldolase, class II: PADK2_02800.
6) D-Fructose 1,6-bisphosphate <=> D-Fructose 6-phosphate. D-Fructose 1,6-bisphosphate + H2O <=> D-Fructose 6-phosphate + Orthophosphate (R00762, EC 3.1.3.11). Catalysed by fructose-1,6-bisphosphatase I: PADK2_27045.
7) D-Fructose 6-phosphate + D-Glyceraldehyde 3-phosphate <=> D-Erythrose 4-phosphate + D-Xylulose 5-phosphate. Reaction R01067 (PADK2_02765), as in step 1 of module M00007.
8) D-Erythrose 4-phosphate + Glycerone phosphate <=> Sedoheptulose 1,7-bisphosphate. Sedoheptulose 1,7-bisphosphate <=> Glycerone phosphate + D-Erythrose 4-phosphate (R01829, EC 4.1.2.13). Catalysed by fructose-bisphosphate aldolase, class II: PADK2_02800.
9) From the product of step 7: D-Erythrose 4-phosphate + D-Fructose 6-phosphate <=> Sedoheptulose 7-phosphate + D-Glyceraldehyde 3-phosphate. Reaction R08575. No gene is listed for this step.
10) From the product of step 8: Sedoheptulose 1,7-bisphosphate <=> Sedoheptulose 7-phosphate. Reaction R01845. No gene is listed for this step.
11) Sedoheptulose 7-phosphate + D-Glyceraldehyde 3-phosphate <=> D-Ribose 5-phosphate + D-Xylulose 5-phosphate. Reaction R01641 (PADK2_02765), as in step 3 of module M00007.
12) D-Ribose 5-phosphate <=> D-Ribulose 5-phosphate. Reaction R01056. No gene is listed for this step.
13) From the product of step 11: D-Xylulose 5-phosphate <=> D-Ribulose 5-phosphate. Reaction R01529 (PADK2_03060), as in step 4 of module M00007.
14) D-Ribulose 5-phosphate <=> D-Ribulose 1,5-bisphosphate. Reaction R01523. No gene is listed for this step.

Pentose phosphate pathway (Pentose phosphate cycle) (module M00004, partly present)
1) beta-D-Glucose 6-phosphate <=> D-Glucono-1,5-lactone 6-phosphate. Reaction R02736 (PADK2_08420, PADK2_28935), as in step 1 of module M00008. Alternatively: beta-D-Glucose 6-phosphate + NAD+ <=> D-Glucono-1,5-lactone 6-phosphate + NADH + H+ (R10907, EC 1.1.1.363). Catalysed by glucose-6-phosphate 1-dehydrogenase: PADK2_08420, PADK2_28935.
2) D-Glucono-1,5-lactone 6-phosphate <=> 6-Phospho-D-gluconate. Reaction R02035 (PADK2_08425, PADK2_03650), as in step 2 of module M00008.
3) 6-Phospho-D-gluconate <=> D-Ribulose 5-phosphate. Reaction R01528 or R10221. No gene is listed for this step.
4) D-Ribulose 5-phosphate <=> D-Xylulose 5-phosphate. Reaction R01529 (PADK2_03060), as in step 4 of module M00007.
5) From the product of step 3: D-Ribulose 5-phosphate <=> D-Ribose 5-phosphate. Reaction R01056. No gene is listed for this step.
6) D-Ribose 5-phosphate + D-Xylulose 5-phosphate <=> Sedoheptulose 7-phosphate + D-Glyceraldehyde 3-phosphate. Reaction R01641 (PADK2_02765), as in step 3 of module M00007.
7) Sedoheptulose 7-phosphate + D-Glyceraldehyde 3-phosphate <=> D-Erythrose 4-phosphate + D-Fructose 6-phosphate. Reaction R08575. No gene is listed for this step.
8) D-Erythrose 4-phosphate + D-Xylulose 5-phosphate <=> D-Fructose 6-phosphate + D-Glyceraldehyde 3-phosphate. Reaction R01067 (PADK2_02765), as in step 1 of module M00007.
9) D-Fructose 6-phosphate <=> alpha-D-Glucose 6-phosphate. alpha-D-Glucose 6-phosphate <=> D-Fructose 6-phosphate (R13199, EC 5.3.1.9). Catalysed by glucose-6-phosphate isomerase: pgi (PADK2_25130).
10) alpha-D-Glucose 6-phosphate <=> beta-D-Glucose 6-phosphate (R02739, EC 5.1.3.15, 5.3.1.9). Catalysed by glucose-6-phosphate 1-epimerase: PADK2_28845; glucose-6-phosphate isomerase: pgi.

Lysine degradation, bacteria, L-lysine => glutarate => succinate/acetyl-CoA (module M00957, partly present)
1) L-Lysine <=> 5-Aminopentanamide. Reaction R00449. No gene is listed for this step.
2) 5-Aminopentanamide <=> 5-Aminopentanoate. Reaction R02273. No gene is listed for this step.
3) 5-Aminopentanoate <=> 5-Oxopentanoate. 5-Aminopentanoate + 2-Oxoglutarate <=> 5-Oxopentanoate + L-Glutamate (R02274, EC 2.6.1.48). Catalysed by 5-aminovalerate/4-aminobutyrate aminotransferase: PADK2_01320.
4) 5-Oxopentanoate <=> Glutarate. 5-Oxopentanoate + NAD+ + H2O <=> Glutarate + NADH + H+ (R02401, EC 1.2.1.20). Catalysed by succinate-semialdehyde dehydrogenase / glutarate-semialdehyde dehydrogenase: gabD (PADK2_01315).
5) Glutarate + 2-Oxoglutarate <=> (S)-2-Hydroxyglutarate + Succinate. Reaction R12216. No gene is listed for this step.
6) (S)-2-Hydroxyglutarate <=> 2-Oxoglutarate. Reaction R12217. No gene is listed for this step.
7) From the product of step 4: Glutarate <=> Glutaryl-CoA. Glutarate + Succinyl-CoA <=> Glutaryl-CoA + Succinate (R13035, EC 2.8.3.-). Catalysed by glutaryl-CoA transferase: PADK2_02240.
8) Glutaryl-CoA <=> Crotonoyl-CoA. Glutaryl-CoA + Electron-transferring flavoprotein <=> Crotonoyl-CoA + Reduced electron-transferring flavoprotein + CO2 (R02488, EC 1.3.8.6). Catalysed by glutaryl-CoA dehydrogenase: PADK2_02245.
9) Crotonoyl-CoA <=> (S)-3-Hydroxybutanoyl-CoA. (S)-3-Hydroxybutanoyl-CoA <=> Crotonoyl-CoA + H2O (R03026, EC 4.2.1.17). Catalysed by enoyl-CoA hydratase: PADK2_06385, PADK2_17565; 3-hydroxyacyl-CoA dehydrogenase / enoyl-CoA hydratase / 3-hydroxybutyryl-CoA epimerase: PADK2_17005; 3-hydroxyacyl-CoA dehydrogenase / enoyl-CoA hydratase / 3-hydroxybutyryl-CoA epimerase / enoyl-CoA isomerase: fadB (PADK2_09275).
10) (S)-3-Hydroxybutanoyl-CoA <=> Acetoacetyl-CoA. (S)-3-Hydroxybutanoyl-CoA + NAD+ <=> Acetoacetyl-CoA + NADH + H+ (R01975, EC 1.1.1.35). Catalysed by 3-hydroxyacyl-CoA dehydrogenase / enoyl-CoA hydratase / 3-hydroxybutyryl-CoA epimerase: PADK2_17005; 3-hydroxyacyl-CoA dehydrogenase / enoyl-CoA hydratase / 3-hydroxybutyryl-CoA epimerase / enoyl-CoA isomerase: fadB.
11) Acetoacetyl-CoA <=> Acetyl-CoA. 2 Acetyl-CoA <=> CoA + Acetoacetyl-CoA (R00238, EC 2.3.1.16, 2.3.1.9). Catalysed by acetyl-CoA C-acetyltransferase: PADK2_04700, PADK2_12465, PADK2_15645, PADK2_17010, PADK2_25400; acetyl-CoA acyltransferase: PADK2_06990, fadA (PADK2_09280), PADK2_09660.

Formaldehyde assimilation, serine pathway (module M00346, partly present)
1) Glycine <=> L-Serine. 5,10-Methylenetetrahydrofolate + Glycine + H2O <=> Tetrahydrofolate + L-Serine (R00945, EC 2.1.2.1). Catalysed by glycine hydroxymethyltransferase: PADK2_12995, glyA (PADK2_24445).
2) L-Serine <=> Hydroxypyruvate. Reaction R00588. No gene is listed for this step.
3) Hydroxypyruvate <=> D-Glycerate. D-Glycerate + NAD+ <=> Hydroxypyruvate + NADH + H+ (R01388, EC 1.1.1.29, 1.1.1.81). Catalysed by glycerate dehydrogenase: PADK2_24575; glyoxylate/hydroxypyruvate/2-ketogluconate reductase: PADK2_04845.
4) D-Glycerate <=> 2-Phospho-D-glycerate. D-Glycerate + ATP <=> 2-Phospho-D-glycerate + ADP (R08572, EC 2.7.1.165). Catalysed by glycerate 2-kinase: PADK2_20425; glycerate 2-kinase: PADK2_18225.
5) 2-Phospho-D-glycerate <=> Phosphoenolpyruvate. 2-Phospho-D-glycerate <=> Phosphoenolpyruvate + H2O (R00658, EC 4.2.1.11). Catalysed by enolase 1/2/3: eno (PADK2_06165).
6) Phosphoenolpyruvate <=> Oxaloacetate. Reaction R00345 (PADK2_05905), as in step 3 of module M00173.
7) Oxaloacetate <=> (S)-Malate. Reaction R00342. No gene is listed for this step.
8) (S)-Malate <=> L-Malyl-CoA. Reaction R01256. No gene is listed for this step.
9) L-Malyl-CoA <=> Glyoxylate. Reaction R00473. No gene is listed for this step.
10) Glyoxylate <=> Glycine. Reaction R00588. No gene is listed for this step.

Ectoine biosynthesis, aspartate => ectoine (module M00033, partly present)
1) L-Aspartate <=> 4-Phospho-L-aspartate. ATP + L-Aspartate <=> ADP + 4-Phospho-L-aspartate (R00480, EC 2.7.2.4). Catalysed by aspartate kinase: PADK2_21180.
2) 4-Phospho-L-aspartate <=> L-Aspartate 4-semialdehyde. L-Aspartate 4-semialdehyde + Orthophosphate + NADP+ <=> 4-Phospho-L-aspartate + NADPH + H+ (R02291, EC 1.2.1.11). Catalysed by aspartate-semialdehyde dehydrogenase: PADK2_08750.
3) L-Aspartate 4-semialdehyde <=> L-2,4-Diaminobutanoate. L-Glutamate + L-Aspartate 4-semialdehyde <=> 2-Oxoglutarate + L-2,4-Diaminobutanoate (R06977, EC 2.6.1.76). Catalysed by diaminobutyrate-2-oxoglutarate transaminase: PADK2_13205.
4) L-2,4-Diaminobutanoate <=> N(gamma)-Acetyldiaminobutyrate. Reaction R06978. No gene is listed for this step.
5) N(gamma)-Acetyldiaminobutyrate <=> Ectoine. Reaction R06979. No gene is listed for this step.

Dimethylsulfoniopropionate (DMSP) degradation, demethylation pathway, DMSP => methanethiol (module M00990, partly present)
1) S,S-Dimethyl-beta-propiothetin <=> 3-(Methylthio)propanoate. Reaction R10333. No gene is listed for this step.
2) 3-(Methylthio)propanoate <=> 3-(Methylthio)propanoyl-CoA. ATP + 3-(Methylthio)propanoate + CoA <=> AMP + Diphosphate + 3-(Methylthio)propanoyl-CoA (R10820, EC 6.2.1.44). Catalysed by 3-(methylthio)propionyl---CoA ligase: PADK2_03680.
3) 3-(Methylthio)propanoyl-CoA <=> 3-(Methylthio)acryloyl-CoA. 3-(Methylthio)propanoyl-CoA + Acceptor <=> 3-(Methylthio)acryloyl-CoA + Reduced acceptor (R11130, EC 1.3.99.41). Catalysed by 3-(methylsulfanyl)propanoyl-CoA dehydrogenase: PADK2_02545, PADK2_02550, PADK2_02555, PADK2_03675, PADK2_19225, PADK2_27450.
4) 3-(Methylthio)acryloyl-CoA <=> Methanethiol + Acetaldehyde. Reaction R10936. No gene is listed for this step.
